Pathway: Purine metabolism - Chryseobacterium sp. PMSZPI
KEGG pathway chrr00230
Organism: Chryseobacterium sp. PMSZPI (Prokaryotes > Bacteria > Bacteroidota > Chryseobacterium)
Projected from a reference pathway through KEGG orthologs, so not all of it need apply to this organism.
Only part of this genome's gene assignments is listed here.
Class: Metabolism > Nucleotide metabolism

De novo purine biosynthesis, PRPP + glutamine => IMP (module M00048, complete in this genome)
1. 5-Phospho-alpha-D-ribose 1-diphosphate + L-Glutamine => 5-Phosphoribosylamine. 5-Phosphoribosylamine + Diphosphate + L-Glutamate <=> L-Glutamine + 5-Phospho-alpha-D-ribose 1-diphosphate + H2O (R01072, EC 2.4.2.14). Catalysed by amidophosphoribosyltransferase: purF (ACL0VS_19480).
2. 5-Phosphoribosylamine => 5'-Phosphoribosylglycinamide. Reaction R04144.
3. 5'-Phosphoribosylglycinamide => 5'-Phosphoribosyl-N-formylglycinamide. 10-Formyltetrahydrofolate + 5'-Phosphoribosylglycinamide <=> Tetrahydrofolate + 5'-Phosphoribosyl-N-formylglycinamide (R04325, EC 2.1.2.2). Catalysed by phosphoribosylglycinamide formyltransferase 1: purN (ACL0VS_16960).
4. 5'-Phosphoribosyl-N-formylglycinamide => 2-(Formamido)-N1-(5'-phosphoribosyl)acetamidine. Reaction R04463.
5. 2-(Formamido)-N1-(5'-phosphoribosyl)acetamidine => Aminoimidazole ribotide. ATP + 2-(Formamido)-N1-(5'-phosphoribosyl)acetamidine <=> ADP + Orthophosphate + Aminoimidazole ribotide (R04208, EC 6.3.3.1). Catalysed by phosphoribosylformylglycinamidine cyclo-ligase: purM (ACL0VS_16955).
6. Aminoimidazole ribotide => 5-Carboxyamino-1-(5-phospho-D-ribosyl)imidazole. Reaction R07404.
7. 5-Carboxyamino-1-(5-phospho-D-ribosyl)imidazole <=> 1-(5-Phospho-D-ribosyl)-5-amino-4-imidazolecarboxylate. Reaction R07405.
8. 1-(5-Phospho-D-ribosyl)-5-amino-4-imidazolecarboxylate <=> 1-(5'-Phosphoribosyl)-5-amino-4-(N-succinocarboxamide)-imidazole. ATP + 1-(5-Phospho-D-ribosyl)-5-amino-4-imidazolecarboxylate + L-Aspartate <=> ADP + Orthophosphate + 1-(5'-Phosphoribosyl)-5-amino-4-(N-succinocarboxamide)-imidazole (R04591, EC 6.3.2.6). Catalysed by phosphoribosylaminoimidazole-succinocarboxamide synthase: purC (ACL0VS_19485).
9. 1-(5'-Phosphoribosyl)-5-amino-4-(N-succinocarboxamide)-imidazole <=> 1-(5'-Phosphoribosyl)-5-amino-4-imidazolecarboxamide. 1-(5'-Phosphoribosyl)-5-amino-4-(N-succinocarboxamide)-imidazole <=> Fumarate + 1-(5'-Phosphoribosyl)-5-amino-4-imidazolecarboxamide (R04559, EC 4.3.2.2). Catalysed by adenylosuccinate lyase: purB (ACL0VS_01665).
10. 1-(5'-Phosphoribosyl)-5-amino-4-imidazolecarboxamide => 1-(5'-Phosphoribosyl)-5-formamido-4-imidazolecarboxamide. 10-Formyltetrahydrofolate + 1-(5'-Phosphoribosyl)-5-amino-4-imidazolecarboxamide <=> Tetrahydrofolate + 1-(5'-Phosphoribosyl)-5-formamido-4-imidazolecarboxamide (R04560, EC 2.1.2.3). Catalysed by phosphoribosylaminoimidazolecarboxamide formyltransferase / IMP cyclohydrolase: purH (ACL0VS_16965).
11. 1-(5'-Phosphoribosyl)-5-formamido-4-imidazolecarboxamide <=> IMP. IMP + H2O <=> 1-(5'-Phosphoribosyl)-5-formamido-4-imidazolecarboxamide (R01127, EC 3.5.4.10). Catalysed by phosphoribosylaminoimidazolecarboxamide formyltransferase / IMP cyclohydrolase: purH.

Guanine ribonucleotide degradation, GMP => Urate (module M00959, partly present)
1. GMP => Guanosine. GMP + H2O <=> Guanosine + Orthophosphate (R01227, EC 3.1.3.5). Catalysed by 5'/3'-nucleotidase: surE (ACL0VS_09115).
2. Guanosine <=> Guanine. Guanosine + Orthophosphate <=> Guanine + alpha-D-Ribose 1-phosphate (R02147, EC 2.4.2.1). Catalysed by purine-nucleoside phosphorylase: deoD (ACL0VS_13235).
3. Guanine => Xanthine. Reaction R01676.
4. Xanthine => Urate. Reaction R02103 or R02107.

Further reactions
  IMP => Inosine. IMP + H2O <=> Inosine + Orthophosphate (R01126, EC 3.1.3.5). Catalysed by 5'/3'-nucleotidase: surE.
  AMP => Adenosine. AMP + H2O <=> Adenosine + Orthophosphate (R00183, EC 3.1.3.5). Catalysed by 5'/3'-nucleotidase: surE.
  Inosine <=> Hypoxanthine. Inosine + Orthophosphate <=> Hypoxanthine + alpha-D-Ribose 1-phosphate (R01863, EC 2.4.2.1). Catalysed by purine-nucleoside phosphorylase: deoD.
  5-Hydroxyisourate => 5-Hydroxy-2-oxo-4-ureido-2,5-dihydro-1H-imidazole-5-carboxylate. 5-Hydroxyisourate + H2O <=> 5-Hydroxy-2-oxo-4-ureido-2,5-dihydro-1H-imidazole-5-carboxylate (R06601, EC 3.5.2.17). Catalysed by 5-hydroxyisourate hydrolase: uraH (ACL0VS_09860).
  N6-(1,2-Dicarboxyethyl)-AMP => AMP. N6-(1,2-Dicarboxyethyl)-AMP <=> Fumarate + AMP (R01083, EC 4.3.2.2). Catalysed by adenylosuccinate lyase: purB.
  Xanthosine 5'-phosphate => GMP. ATP + Xanthosine 5'-phosphate + Ammonia <=> AMP + Diphosphate + GMP (R01230, EC 6.3.5.2). Catalysed by GMP synthase (glutamine-hydrolysing): guaA (ACL0VS_16975).
  Xanthosine 5'-phosphate => GMP. ATP + Xanthosine 5'-phosphate + L-Glutamine + H2O <=> AMP + Diphosphate + GMP + L-Glutamate (R01231, EC 6.3.5.2). Catalysed by GMP synthase (glutamine-hydrolysing): guaA.
  Adenine <=> Deoxyadenosine. Deoxyadenosine + Orthophosphate <=> Adenine + 2-Deoxy-D-ribose 1-phosphate (R02557, EC 2.4.2.1). Catalysed by purine-nucleoside phosphorylase: deoD.
  dAMP <=> Deoxyadenosine. dAMP + H2O <=> Deoxyadenosine + Orthophosphate (R02088, EC 3.1.3.5). Catalysed by 5'/3'-nucleotidase: surE.
  Deoxyinosine <=> Hypoxanthine. Deoxyinosine + Orthophosphate <=> Hypoxanthine + 2-Deoxy-D-ribose 1-phosphate (R02748, EC 2.4.2.1). Catalysed by purine-nucleoside phosphorylase: deoD.
  Adenosine <=> Adenine. Adenosine + Orthophosphate <=> Adenine + alpha-D-Ribose 1-phosphate (R01561, EC 2.4.2.1). Catalysed by purine-nucleoside phosphorylase: deoD.
  Xanthosine 5'-phosphate => Xanthosine. Xanthosine 5'-phosphate + H2O <=> Xanthosine + Orthophosphate (R02719, EC 3.1.3.5). Catalysed by 5'/3'-nucleotidase: surE.
  Xanthosine <=> Xanthine. Xanthosine + Orthophosphate <=> Xanthine + alpha-D-Ribose 1-phosphate (R02297, EC 2.4.2.1). Catalysed by purine-nucleoside phosphorylase: deoD.
  Urea => HCO3- + Ammonia. Urea + 2 H2O <=> HCO3- + 2 Ammonia (R13420, EC 3.5.1.5). Catalysed by urease subunit alpha: ureC (ACL0VS_02805); urease subunit beta: ureB (ACL0VS_02810); urease subunit gamma: ureA (ACL0VS_02815).
  dGTP => dGMP. dGTP + H2O <=> dGMP + Diphosphate (R01855, EC 3.6.1.-). Catalysed by XTP/dITP diphosphohydrolase: rdgB (ACL0VS_15910).
  dGMP <=> Deoxyguanosine. dGMP + H2O <=> Deoxyguanosine + Orthophosphate (R01968, EC 3.1.3.5). Catalysed by 5'/3'-nucleotidase: surE.
  N6-Succino-2-amino-2'-deoxyadenylate => dZMP. N6-Succino-2-amino-2'-deoxyadenylate <=> dZMP + Fumarate (R12851, EC 4.3.2.2). Catalysed by adenylosuccinate lyase: purB.
  Deoxyguanosine <=> Guanine. Deoxyguanosine + Orthophosphate <=> Guanine + 2-Deoxy-D-ribose 1-phosphate (R01969, EC 2.4.2.1). Catalysed by purine-nucleoside phosphorylase: deoD.
  ITP => IMP. ITP + H2O <=> IMP + Diphosphate (R00720, EC 3.6.1.66). Catalysed by XTP/dITP diphosphohydrolase: rdgB.
  XTP => Xanthosine 5'-phosphate. XTP + H2O <=> Xanthosine 5'-phosphate + Diphosphate (R02720, EC 3.6.1.66). Catalysed by XTP/dITP diphosphohydrolase: rdgB.
  dITP => 2'-Deoxyinosine 5'-phosphate. dITP + H2O <=> 2'-Deoxyinosine 5'-phosphate + Diphosphate (R03531, EC 3.6.1.66). Catalysed by XTP/dITP diphosphohydrolase: rdgB.
  3'-AMP => Adenosine. 3'-AMP + H2O <=> Adenosine + Orthophosphate (R01562, EC 3.1.3.6). Catalysed by 5'/3'-nucleotidase: surE.
  Guanosine 3'-phosphate => Guanosine. Guanosine 3'-phosphate + H2O <=> Guanosine + Orthophosphate (R02148, EC 3.1.3.6). Catalysed by 5'/3'-nucleotidase: surE.
  Sulfate => Adenylyl sulfate. ATP + Sulfate <=> Diphosphate + Adenylyl sulfate (R00529, EC 2.7.7.4). Catalysed by sulfate adenylyltransferase subunit 2: cysD (ACL0VS_09480).

Modules complete in this genome
  De novo purine biosynthesis, PRPP + glutamine => IMP (M00048)
  Adenine ribonucleotide biosynthesis, IMP => ADP,ATP (M00049)
